Other glycan degradation - Alteromonas mediterranea U4
KEGG pathway amal00511
Organism: Alteromonas mediterranea U4 (Prokaryotes > Bacteria > other Gammaproteobacteria > Alteromonas)
The steps and any description are KEGG's general ones. This genome's genes are matched to them by orthology.
Class: Metabolism > Glycan biosynthesis and metabolism

Genes
I607_01120: beta-galactosidase [K01190; EC 3.2.1.23]
lacZ (I607_01305): beta-D-galactosidase [K01190; EC 3.2.1.23]
I607_15370: glycoside hydrolase [K01190; EC 3.2.1.23]
